AraRoot (ssbio/AraRoot): Carotenoid biosynthesis
Organism: Arabidopsis thaliana
11 reactions and 6 genes.
The model file names no subsystems; reactions are grouped by the subsystem or pathway that their identifiers have in BiGG, VMH, KEGG or MetaCyc, so a group may be only a fragment of its pathway.

reaction | equation | compartment | EC | gene rule | PMID
Geranylgeranyl-diphosphate:geranylgeranyl-diphosphate | 2 Geranylgeranyl diphosphate => Prephytoene diphosphate + PPi | compartment p | - | PSY | -
prephytoene diphosphate:geranylgeranyl-diphosphate | Prephytoene diphosphate <=> 15-cis-Phytoene + PPi | compartment p | - | PSY | -
rxn11619 | Phytoene => Phytofluene + H2 | cytosol | - | PDS3 | -
rxn11620 | Phytofluene <=> zeta-Carotene | cytosol | - | PDS3 | -
rxn07646 | 7,8-Dihydro-beta-carotene => beta-Zeacarotene | cytosol | - | LYC | -
rxn11620 | trdox + Phytofluene => trdrd + zeta-Carotene | compartment p | - | - | -
zeta-Carotene, hydrogen-donor:oxygen oxidoreductase | O2 + trdrd + zeta-Carotene <=> trdox + 2 H2O + Neurosporene | compartment p | - | ZDS | -
rxn11625 | Neurosporene => beta-Zeacarotene | compartment p | - | LYC | -
zeaxanthin,NADH:oxygen oxidoreductase | O2 + H+ + NADH + Antheraxanthin => H2O + NAD + Violaxanthin | compartment p | - | ABA1 | -
violaxanthin:ascorbate oxidoreductase | L-Ascorbate + Violaxanthin <=> H2O + Dehydroascorbate + Antheraxanthin | compartment p | - | NPQ1 | -
zeaxanthin,NAD(P)H:oxygen oxidoreductase | O2 + H+ + NADPH + Antheraxanthin => H2O + NADP + Violaxanthin | compartment p | - | - | -